Lipopolysaccharide biosynthesis in an organism or community that the file does not name
Subsystem of bin30.fa_assembly.RAST.mdl (vicru93/Community-scale-metabolic-modelling-in-AD), a genome-scale metabolic model of an organism or community that the file does not name. It holds 12 reactions and 2 genes.
The model file names no subsystems; reactions are grouped by the subsystem or pathway that their identifiers have in BiGG, VMH, KEGG or MetaCyc, so a group may be only a fragment of its pathway.

- UDP-N-acetylglucosamine + H+ + HMA → UDP-3-O-(beta-hydroxymyristoyl)-N-acetylglucosamine + ACP in the cytosol. (R)-3-Hydroxytetradecanoly-[acyl-carrier-protein]:UDP-N-acetyl-glucosamine 3-O-(3-hydroxytetradecanoyl)transferase (EC 2.3.1.129), encoded by bin30.fa_assembly.RAST.CDS.11_mRNA and bin30.fa_assembly.RAST.CDS.11.
- H2O + UDP-3-O-(beta-hydroxymyristoyl)-N-acetylglucosamine → Acetate + UDP-3-O-(beta-hydroxymyristoyl)-D-glucosamine in the cytosol. UDP-3-O-[(3R)-3-hydroxymyristoyl]-N-acetylglucosamine amidohydrolase (EC 3.5.1.108), no gene assigned.
- UDP-3-O-(beta-hydroxymyristoyl)-D-glucosamine + HMA → UDP-2,3-bis(3-hydroxytetradecanoyl)glucosamine + ACP in the cytosol. (3R)-3-hydroxymyristoyl-[acyl-carrier protein]:UDP-3-O-[(3R)-3-hydroxymyristoyl]-alpha-D-glucosamine N-acetyltransferase (EC 2.3.1.191), no gene assigned.
- UDP-2,3-bis(3-hydroxytetradecanoyl)glucosamine + Lipid X → UDP + Lipid A disaccharide in the cytosol. UDP-2,3-bis(3-hydroxytetradecanoyl)glucosamine:2,3-bis-(3-hydroxytetradecanoyl)-alpha-D-glucosaminyl-1-phosphate 2,3-bis(3-hydroxytetradecanoyl)-glucosaminyltransferase (EC 2.4.1.182), no gene assigned.
- Lipid A disaccharide + ATP → Lipid IV(A) + ADP + H+ in the cytosol. ATP:2,3,2',3'-tetrakis(3-hydroxytetradecanoyl)-D-glucosaminyl-beta-D-1,6-glucosaminyl-alpha-phosphate 4-O'-phosphotransferase (EC 2.7.1.130), no gene assigned.
- CMP-KDO + Lipid IV(A) → CMP + H+ + KDO-lipid IV(A) in the cytosol. CMP-3-deoxy-D-manno-oct-2-ulosonate:lipid IVA 3-deoxy-D-manno-oct-2-ulosonate transferase (EC 2.4.99.12), no gene assigned.
- KDO-lipid IV(A) + CMP-KDO → CMP + H+ + kdo2-lipid iva in the cytosol. CMP-3-deoxy-D-manno-oct-2-ulosonate:(KDO)-lipid IVA 3-deoxy-D-manno-oct-2-ulosonate transferase (EC 2.4.99.13), no gene assigned.
- kdo2-lipid iva + Dodecanoyl-ACP → Lauroyl-KDO2-lipid IV(A) + ACP in the cytosol. Endotoxin Synthesis (lauroyl transferase) (EC 2.3.1.241, 2.3.1.-), no gene assigned.
- H2O + UDP-2,3-bis(3-hydroxytetradecanoyl)glucosamine → 2 H+ + UMP + Lipid X in the cytosol. UDP-2,3-bis[(3R)-3-hydroxymyristoyl]-alpha-D-glucosamine 2,3-bis[(3R)-3-hydroxymyristoyl]-beta-D-glucosaminyl 1-phosphate phosphohydrolase (EC 3.6.1.54), no gene assigned.
- H2O + Phosphoenolpyruvate + D-Arabinose5-phosphate → 3-Deoxy-D-manno-octulosonate8-phosphate + Phosphate in the cytosol. phosphoenolpyruvate:D-arabinose-5-phosphate C-(1-carboxyvinyl)transferase (phosphate-hydrolysing, 2-carboxy-2-oxoethyl-forming) (EC 2.5.1.55, 4.1.2.16), no gene assigned.
- H2O + 3-Deoxy-D-manno-octulosonate8-phosphate → KDO + Phosphate in the cytosol. 3-Deoxy-D-manno-octulosonate-8-phosphate 8-phosphohydrolase (EC 3.1.3.45), no gene assigned.
- CTP + KDO → CMP-KDO + PPi + H+ in the cytosol. CTP:3-deoxy-D-manno-octulosonate cytidylyltransferase (EC 2.7.7.38), no gene assigned.